Path2Models BMID000000142471: Fatty acid biosynthesis
Organism: Methanoregula formicica (strain DSM 22288 / NBRC 105244 / SMSP)
1 reaction and 1 gene.
The model assigns no subsystems; reactions are grouped by the KEGG pathway of their KEGG reaction, so a group may be only a fragment of its pathway. Arrows are two-way because the pipeline did not curate directions.

reaction | equation | compartment | EC | gene rule | PMID
MNXR2003_i: Palmitate:CoA ligase (AMP-forming) | diphosphate(3-) + AMP + palmitoyl-CoA <-> palmitate + CoA + ATP | intracellular | 6.2.1.12, 6.2.1.3 | METFOR_RS01140 | -